Transport, Outer Membrane in an organism or community that the file does not name
Subsystem of lane121s003954_shovill (franciscozorrilla/soil_auxo), a genome-scale metabolic model of an organism or community that the file does not name. It holds 8 reactions and 1 gene.
The model file names no subsystems; reactions are grouped by the subsystem or pathway that their identifiers have in BiGG, VMH, KEGG or MetaCyc, so a group may be only a fragment of its pathway.

reaction | equation | compartment | EC | gene rule | PMID
2 5 diketo D gluconate transport via diffusion  extracellular to periplasm | 2,5-diketo-D-gluconate [extracellular space] <-> 2,5-diketo-D-gluconate [periplasm] | several | - | - | -
3-methylbutanoic acid transport via diffusion (extracellular to periplasm) | 3-Methylbutanoic acid [extracellular space] <-> 3-Methylbutanoic acid [periplasm] | several | - | contig00001_27 | -
L oxoproline transport via diffusion  extracellular | 5-Oxoproline [extracellular space] <-> 5-Oxoproline [periplasm] | several | - | - | -
Benzoate transport via diffusion (extracellular to periplasm) | Benzoate [extracellular space] <-> Benzoate [periplasm] | several | - | contig00001_27 | -
Cromate transport via diffusion (extracellular to periplasm) | Chromate [extracellular space] <-> Chromate [periplasm] | several | - | contig00001_27 | -
Guanine transport via diffusion (extracellular to periplasm) | Guanine [extracellular space] <-> Guanine [periplasm] | several | - | contig00001_27 | -
Oxalate:Formate antiporter (extracellular to periplasm) | Oxalate [extracellular space] <-> Oxalate [periplasm] | several | - | contig00001_27 | -
Propanol transport via diffusion (extracellular to periplasm) | 1-Propanol [extracellular space] <-> 1-Propanol [periplasm] | several | - | contig00001_27 | -